One subsystem of Path2Models BMID000000142395, a genome-scale metabolic model of Lactobacillus salivarius (strain CECT 5713): 2 reactions and 2 genes.
The model assigns no subsystems; reactions are grouped by the KEGG pathway of their KEGG reaction, so a group may be only a fragment of its pathway. Arrows are two-way because the pipeline did not curate directions.

1. Glycocholate amidohydrolase, EC 3.5.1.24
   glycocholate + H2O ⇌ glycine + cholate  (intracellular)
   Genes: HN6_00474 or HN6_01574
   KEGG R05835

2. Taurocholate amidohydrolase, EC 3.5.1.24
   H2O + Taurocholate ⇌ taurine + cholate  (intracellular)
   Genes: HN6_00474 or HN6_01574
   KEGG R02797

Subsystem: Primary bile acid biosynthesis